Pathway: C5-Branched dibasic acid metabolism - Selenomonas sp. oral taxon 136
KEGG pathway selo00660
Organism: Selenomonas sp. oral taxon 136 (Prokaryotes > Bacteria > other Bacillota > Selenomonas)
The steps and any description are KEGG's general ones. This genome's genes are matched to them by orthology.
Class: Metabolism > Carbohydrate metabolism

Isoleucine biosynthesis, pyruvate => 2-oxobutanoate (module M00535, partly present)
1. Pyruvate => (R)-2-Methylmalate. Reaction R07399. No gene is listed for this step.
2. (R)-2-Methylmalate <=> 2-Methylmaleate. (R)-2-Methylmalate <=> 2-Methylmaleate + H2O (R03896, EC 4.2.1.35). Catalysed by 3-isopropylmalate/(R)-2-methylmalate dehydratase large subunit: AXE86_03370; 3-isopropylmalate/(R)-2-methylmalate dehydratase small subunit: leuD (AXE86_03365).
3. 2-Methylmaleate <=> D-erythro-3-Methylmalate. 2-Methylmaleate + H2O <=> D-erythro-3-Methylmalate (R03898, EC 4.2.1.35). Catalysed by 3-isopropylmalate/(R)-2-methylmalate dehydratase large subunit: AXE86_03370; 3-isopropylmalate/(R)-2-methylmalate dehydratase small subunit: leuD.
4. D-erythro-3-Methylmalate <=> 2-Oxobutanoate. 2-Oxobutanoate + CO2 + NADH + H+ <=> D-erythro-3-Methylmalate + NAD+ (R00994, EC 1.1.1.85). Catalysed by 3-isopropylmalate dehydrogenase: AXE86_03360.

Further reactions
- Pyruvate => (S)-2-Acetolactate. (S)-2-Acetolactate + CO2 <=> 2 Pyruvate (R00226, EC 2.2.1.6). Catalysed by acetolactate synthase I/II/III large subunit: AXE86_07115, AXE86_08525, AXE86_08635; acetolactate synthase I/III small subunit: AXE86_03380, AXE86_08530.
- Itaconate <=> Itaconyl-CoA. ATP + Itaconate + CoA <=> ADP + Orthophosphate + Itaconyl-CoA (R02404, EC 6.2.1.5). Catalysed by succinyl-CoA synthetase alpha subunit: AXE86_06785; succinyl-CoA synthetase beta subunit: sucC (AXE86_06790).
